AGORA2 Staphylococcus aureus M0237: Peptide metabolism
Organism: Staphylococcus aureus M0237
18 reactions and 3 genes.

1. Hydrolysis of L-alanyl-L-aspartate, EC 3.4.11.23
   L-alanyl-L-aspartate + Water <-> L-alanine + L-aspartate  (cytosol)
   Genes: SY5_RS13930 or SY5_RS08805 or SY5_RS12015

2. Hydrolysis of L-alanyl-L-glutamine, EC 3.4.11.23
   L-alanyl-L-glutamine + Water <-> L-alanine + L-glutamine  (cytosol)
   Genes: SY5_RS13930 or SY5_RS08805 or SY5_RS12015

3. Hydrolysis of L-alanyl-L-glutamate, EC 3.4.11.23
   L-alanyl-L-glutamate + Water <-> L-alanine + L-glutamate  (cytosol)
   Genes: SY5_RS13930 or SY5_RS08805 or SY5_RS12015

4. Hydrolysis of L-alanylglycine, EC 3.4.11.23
   L-alanylglycine + Water <-> L-alanine + Glycine  (cytosol)
   Genes: SY5_RS13930 or SY5_RS08805 or SY5_RS12015

5. Hydrolysis of L-alanyl-L-histidine, EC 3.4.11.23
   L-alanyl-L-histidine + Water <-> L-alanine + L-histidine  (cytosol)
   Genes: SY5_RS13930 or SY5_RS08805 or SY5_RS12015

6. Hydrolysis of L-alanyl-L-leucine, EC 3.4.11.23
   L-alanyl-L-leucine + Water <-> L-alanine + L-leucine  (cytosol)
   Genes: SY5_RS13930 or SY5_RS08805 or SY5_RS12015

7. Hydrolysis of L-alanyl-L-threonine, EC 3.4.11.23
   L-alanyl-L-threonine + Water <-> L-alanine + L-threonine  (cytosol)
   Genes: SY5_RS13930 or SY5_RS08805 or SY5_RS12015

8. Hydrolysis of L-methionyl-L-alanine, EC 3.4.11.23
   Water + L-methionyl-L-alanine <-> L-alanine + L-methionine  (cytosol)
   Genes: SY5_RS13930 or SY5_RS08805 or SY5_RS12015

9. Hydrolysis of Glycyl-L-methionine, EC 3.4.11.23
   Glycyl-L-methionine + Water <-> Glycine + L-methionine  (cytosol)
   Genes: SY5_RS13930 or SY5_RS08805 or SY5_RS12015

10. Hydrolysis of Glycyl-L-asparagine, EC 3.4.11.23
   Glycyl-L-asparagine + Water <-> L-asparagine + Glycine  (cytosol)
   Genes: SY5_RS13930 or SY5_RS08805 or SY5_RS12015

11. Hydrolysis of Glycyl-L-aspartate, EC 3.4.11.23
   Glycyl-L-aspartate + Water <-> L-aspartate + Glycine  (cytosol)
   Genes: SY5_RS13930 or SY5_RS08805 or SY5_RS12015

12. Hydrolysis of Glycyl-L-glutamine, EC 3.4.11.23
   Glycyl-L-glutamine + Water <-> L-glutamine + Glycine  (cytosol)
   Genes: SY5_RS13930 or SY5_RS08805 or SY5_RS12015

13. Hydrolysis of Glycyl-L-glutamate, EC 3.4.11.23
   Glycyl-L-glutamate + Water <-> L-glutamate + Glycine  (cytosol)
   Genes: SY5_RS13930 or SY5_RS08805 or SY5_RS12015

14. Hydrolysis of Glycylleucine, EC 3.4.11.2
   Glycylleucine + Water <-> Glycine + L-leucine  (cytosol)
   Genes: SY5_RS13930 or SY5_RS08805 or SY5_RS12015

15. Hydrolysis of Glycylphenylalanine, EC 3.4.11.2
   Glycylphenylalanine + Water <-> Glycine + L-phenylalanine  (cytosol)
   Genes: SY5_RS13930 or SY5_RS08805 or SY5_RS12015

16. Hydrolysis of Prolylglycine, EC 3.4.13.18
   Glycylproline + Water <-> Glycine + L-proline  (cytosol)
   Genes: SY5_RS13930 or SY5_RS08805 or SY5_RS12015

17. Hydrolysis of Glycyl-L-tyrosine, EC 3.4.11.23
   Glycyl-L-tyrosine + Water <-> Glycine + L-tyrosine  (cytosol)
   Genes: SY5_RS13930 or SY5_RS08805 or SY5_RS12015

18. Gly-Cys aminopeptidase
   Gly-Cys + Water -> L-cysteine + Glycine  (cytosol)
   Genes: SY5_RS13930 or SY5_RS08805 or SY5_RS12015

Genes: SY5_RS13930, SY5_RS08805, SY5_RS12015